Organism: Mus musculus
Category: Metabolic
Propagated by homology from PW024325

Description
A triglyceride (TG, triacylglycerol, TAG, or triacylglyceride) is an ester derived from glycerol and three fatty acids. Triglycerides are the main constituents of body fat in humans and other animals, as well as vegetable fat. They are also present in the blood to enable the bidirectional transference of adipose fat and blood glucose from the liver, and are a major component of human skin oils. (Wikipedia) De novo biosynthesis of triglycerides is also known as the phosphatidic acid pathway, and it is mainly associated with the liver and adipose tissue. All membrane-localized enzymes are coloured dark green in the image. First, dihydroxyacetone phosphate (or glycerone phosphate) from glycolysis is used by the cytosolic enzyme glycerol-3-phosphate dehydrogenase [NAD(+)] to synthesize sn-glycerol 3-phosphate. Second, the mitochondrial outer membrane enzyme glycerol-3-phosphate acyltransferase esterifies an acyl-group to the sn-1 position of sn-glycerol 3-phosphate to form 1-acyl-sn-glycerol 3-phosphate (lysophosphatidic acid or LPA). The next three steps are localized to the endoplasmic reticulum membrane. The enzyme 1-acyl-sn-glycerol-3-phosphate acyltransferase converts LPA into phosphatidic acid (1,2-diacyl-sn-glycerol 3-phosphate) by esterifying an acyl-group to the sn-2 position of the glycerol backbone. Next, magnesium-dependent phosphatidate phosphatase catalyzes the conversion of phosphatidic acid into diacylglycerol. Last, the enzyme diacylglycerol O-acyltransferase synthesizes triacylglycerol from diacylglycerol and a fatty acyl-CoA.

Proteins
Glycerol-3-phosphate dehydrogenase [NAD(+)], cytoplasmic (Gpd1, P13707); Glycerol-3-phosphate dehydrogenase [NAD(+)], cytoplasmic (Gpd1, Q5DTS5); Glycerol-3-phosphate acyltransferase; 1-acyl-sn-glycerol-3-phosphate acyltransferase

Genes in the diagram
Gpam, Agpat1, Lpin1, Dgat1

Metabolites
Coenzyme A; DG(22:1(13Z)/18:0/0:0); Dihydroxyacetone phosphate; Erucoyl-CoA; Glycerol 3-phosphate; Hydrogen Ion; LysoPA(22:1(13Z)/0:0); NAD; NADH; PA(22:1(13Z)/18:0); Phosphate; Stearidonoyl-CoA; Stearoyl-CoA; TG(22:1(13Z)/18:0/18:4(6Z,9Z,12Z,15Z)); Water

Reactions among these elements
1. Dihydroxyacetone phosphate + NADH => Glycerol 3-phosphate + NAD; enzyme: Glycerol-3-phosphate dehydrogenase [NAD(+)], cytoplasmic (Gpd1)
2. Erucoyl-CoA + Glycerol 3-phosphate => Coenzyme A + LysoPA(22:1(13Z)/0:0); enzyme: Glycerol-3-phosphate acyltransferase (Gpam)
3. LysoPA(22:1(13Z)/0:0) + Stearoyl-CoA => Coenzyme A + PA(22:1(13Z)/18:0); enzyme: 1-Acyl-sn-glycerol-3-phosphate acyltransferase
4. PA(22:1(13Z)/18:0) + Water => DG(22:1(13Z)/18:0/0:0) + Phosphate; enzyme: Phosphatidate phosphatase
5. DG(22:1(13Z)/18:0/0:0) + Stearidonoyl-CoA => TG(22:1(13Z)/18:0/18:4(6Z,9Z,12Z,15Z)) + Coenzyme A; enzyme: Diacylglycerol O-acyltransferase

Pathway: De Novo Triacylglycerol Biosynthesis TG(22:1(13Z)/18:0/18:4(6Z,9Z,12Z,15Z)) (PW138481)